Tryptophan metabolism in Staphylococcus capitis
Subsystem of 29388.310 (emmamglass/ProbioticsAndWomensHealth), a genome-scale metabolic model of Staphylococcus capitis. It holds 12 reactions and 16 genes.
The model file names no subsystems; reactions are grouped by the subsystem or pathway that their identifiers have in BiGG, VMH, KEGG or MetaCyc, so a group may be only a fragment of its pathway.
Identifiers like scap:AYP1020_1196 are KEGG genes, often of other species, which seem to stand in for this genome's matching genes.

reaction | equation | compartment | EC | gene rule | PMID
rxn33432_c: 5-Hydroxyindoleacetaldehyde:NAD+ oxidoreductase | 5-Hydroxyindoleacetaldehyde + H2O + NAD <=> 5-Hydroxyindoleacetate + NADH + 2 H+ | cytosol | 1.2.1.3 | scap:AYP1020_1196 or scap:AYP1020_1677 or sld:T261_0279 or scap:AYP1020_1309 | -
rxn38702_c: Indole Acetamide Hydrolase | Indole-3-acetamide + H2O => NH3 + Indoleacetate | cytosol | 3.5.1.4 | vei:Veis_0353 or scap:AYP1020_1909 or lagg:B0E33_10030 | -
rxn31901_c: Indole-3-acetaldehyde:NAD+ oxidoreductase | Indoleacetaldehyde + H2O + NAD <=> Indoleacetate + NADH + 2 H+ | cytosol | 1.2.1.3 | scap:AYP1020_1196 or scap:AYP1020_1677 or sld:T261_0279 or scap:AYP1020_1309 | -
rxn02743_c: 2-Aminomuconate Aminohydrolase | o-Aminomuconate + H2O => 4-Oxalocrotonate + NH3 | cytosol | 3.5.99.5 | mmai:sS8_3505 | -
rxn03003_c: 2-Amino-3-carboxymuconate semialdehyde carboxy-lyase | 2-Amino-3-carboxymuconate semialdehyde + H+ => 2-Aminomuconate semialdehyde + CO2 | cytosol | 4.1.1.45 | pus:CKA81_00065 | -
rxn11962_c: Hydorogen-peroxide:hydrogen-peroxide oxidoreductase | 2 3-Hydroxyanthranilate + 4 O2 => 2 O2- + Cinnavalininate + 2 H2O2 + 2 H+ | cytosol | 1.11.1.21, 1.11.1.6 | age:AA314_05114 or scap:AYP1020_0642 or rsa:RSal33209_0845 | -
rxn33618_c: 2-Oxoadipate Dehydrogenase Complex | 2-Oxoadipate + NAD + CoA <=> Glutaryl-CoA + NADH + CO2 | cytosol | 1.2.4.2, 1.8.1.4, 2.3.1.61 | scap:AYP1020_0724 | -
rxn18925_c: Indolepyruvate Decarboxylase | Indolepyruvate + H+ <=> CO2 + Indoleacetaldehyde | cytosol | 4.1.1.43, 4.1.1.74 | schr:DWB92_02035 | -
rxn34212_c: Arylformamidase | N-Formylkynurenine + H2O <=> L-Kynurenine + Formate + H+ | cytosol | 3.5.1.9 | smu:SMU_1172c | -
rxn03362_c: Aryl-formylamine amidohydrolase | 5-Hydroxy-N-formylkynurenine + H2O <=> 5-Hydroxykynurenine + Formate + H+ | cytosol | 3.5.1.9 | smu:SMU_1172c | -
rxn00729_c: N-Formylanthranilate amidohydrolase | Formylanthranilate + H2O <=> Formate + H+ + Anthranilate | cytosol | 3.5.1.9 | smu:SMU_1172c | -
rxn02084_c: Acetyl-CoA:aralkylamine N-acetyltransferase | Serotonin + Acetyl-CoA => N-Acetylserotonin + CoA + H+ | cytosol | 2.3.1.87 | pdh:B9T62_22365 | -